One subsystem of myb71 (jotech/gapseq), a genome-scale metabolic model of an organism or community that the file does not name: 15 reactions and 11 genes.

reaction | equation | compartment | EC | gene rule | PMID
quinone reductase | H+ + NADH + Menaquinone 7 -> NAD + mql7 | cytosol | 7.1.1.2 | MYb71_1_1381 or MYb71_2_249 or MYb71_3_55 | -
NADH:ubiquinone oxidoreductase | H+ + NADH + Q -> NAD + QH2 | cytosol | 7.1.1.2 | (MYb71_1_1024 and MYb71_1_1026 and (MYb71_1_1030 or MYb71_2_1348) and MYb71_1_1031 and MYb71_1_1032) or MYb71_3_55 | -
NADH dehydrogenase (ubiquinone-8 & 3 protons) (periplasm) | 5 H+ [cytosol] + NADH [cytosol] + Ubiquinone-8 [cytosol] <-> NAD [cytosol] + 4 H+ [extracellular space] + Ubiquinol-8 [cytosol] | several | 7.1.1.2 | MYb71_3_55 | -
dihydronicotinamide adenine dinucleotide-coenzyme Q reductase | H+ + NADH + Ubiquinone-8 -> NAD + Ubiquinol-8 | cytosol | 7.1.1.2 | MYb71_3_55 | -
Complex I dehydrogenase | H+ + NADH + Ubiquinone-6 -> NAD + Ubiquinol-6 | cytosol | 7.1.1.2 | MYb71_3_55 | -
ubiquinol oxidase | 4 H+ [cytosol] + O2 [cytosol] + 2 Ubiquinol-8 [cytosol] -> 2 H2O [cytosol] + 4 H+ [extracellular space] + 2 Ubiquinone-8 [cytosol] | several | 7.1.1.7 | MYb71_2_1337 and MYb71_2_1338 | -
NADH dehydrogenase (menaquinone-7 & 4 protons) | 5 H+ [cytosol] + NADH [cytosol] + Menaquinone 7 [cytosol] -> NAD [cytosol] + 4 H+ [extracellular space] + mql7 [cytosol] | several | 7.1.1.2 | MYb71_3_55 | -
NADH dehydrogenase (methylmenaquinone7 & no proton) | H+ + NADH + methylmenaquinone 7 -> NAD + methymenaquinol 7 | cytosol | 7.1.1.2 | MYb71_3_55 | -
NADH dehydrogenase (methylmenaquinone-7 & 4 protons) | 5 H+ [cytosol] + NADH [cytosol] + methylmenaquinone 7 [cytosol] <-> NAD [cytosol] + 4 H+ [extracellular space] + methymenaquinol 7 [cytosol] | several | 7.1.1.2 | MYb71_3_55 | -
NADH dehydrogenase (menaquinone-8 & 0 protons) | H+ + NADH + Menaquinone 8 -> NAD + Menaquinol 8 | cytosol | 7.1.1.2 | MYb71_3_55 | -
NADH dehydrogenase (menaquinone-8 & 3 protons) (periplasm) | NAD [cytosol] + 3 H+ [extracellular space] + Menaquinol 8 [cytosol] -> 4 H+ [cytosol] + NADH [cytosol] + Menaquinone 8 [cytosol] | several | 7.1.1.2 | MYb71_3_55 | -
NADH dehydrogenase (menaquinone-8 & 2 protons) | 3 H+ [cytosol] + NADH [cytosol] + Menaquinone 8 [cytosol] -> NAD [cytosol] + 2 H+ [extracellular space] + Menaquinol 8 [cytosol] | several | 7.1.1.2 | MYb71_3_55 | -
NADH dehydrogenase (demethylmenaquinone-8 & 3 protons) (periplasm) | NAD [cytosol] + 3 H+ [extracellular space] + 2-Demethylmenaquinol 8 [cytosol] -> 4 H+ [cytosol] + NADH [cytosol] + 2-Demethylmenaquinone 8 [cytosol] | several | 7.1.1.2 | MYb71_3_55 | -
quinone reductase | H+ + NADH + 2-Demethylmenaquinone 8 -> NAD + 2-Demethylmenaquinol 8 | cytosol | 7.1.1.2 | MYb71_1_1381 or MYb71_2_249 or MYb71_3_55 | -
NADH dehydrogenase (demethylmenaquinone-8 & 2.8 protons) | 3.8 H+ [cytosol] + NADH [cytosol] + 2-Demethylmenaquinone 8 [cytosol] -> NAD [cytosol] + 2.8 H+ [extracellular space] + 2-Demethylmenaquinol 8 [cytosol] | several | 7.1.1.2 | MYb71_3_55 | -

Genes: MYb71_1_1381, MYb71_2_249, MYb71_3_55, MYb71_1_1024, MYb71_1_1026, MYb71_1_1030, MYb71_2_1348, MYb71_1_1031, MYb71_1_1032, MYb71_2_1337, MYb71_2_1338

Subsystem: NADH to cytochrome bd oxidase electron transfer I